One subsystem of AGORA2 Salmonella enterica subsp enterica serovar Newport str CVM 19567, a genome-scale metabolic model of Salmonella enterica subsp enterica serovar Newport str CVM 19567, version 2.01: 19 reactions and 18 genes.

1. 1-deoxy-D-xylulose 5-phosphate synthase, EC 4.1.3.37
   Glyceraldehyde 3-phosphate + H+ + Pyruvate -> CO2 + 1-deoxy-D-xylulose 5-phosphate  (cytosol)
   Genes: 796735.3.3761.peg

2. 1-deoxy-D-xylulose reductoisomerase, reversible, EC 1.1.1.267
   1-deoxy-D-xylulose 5-phosphate + H+ + NADPH <-> 2-C-methyl-D-erythritol 4-phosphate + NADP+  (cytosol)
   Genes: SEEN567_RS36315 or WP_000811903.1

3. 2-C-methyl-D-erythritol 4-phosphate cytidylyltransferase, EC 2.7.7.60
   2-C-methyl-D-erythritol 4-phosphate + CTP + H+ -> 4-(cytidine 5-diphospho)-2-C-methyl-D-erythritol + Diphosphate  (cytosol)
   Genes: WP_000741641.1 or SEEN567_RS39830

4. 4-(cytidine 5-diphospho)-2-C-methyl-D-erythritol kinase, EC 2.7.1.148
   4-(cytidine 5-diphospho)-2-C-methyl-D-erythritol + ATP -> 2-phospho-4-(cytidine 5-diphospho)-2-C-methyl-D-erythritol + ADP + H+  (cytosol)
   Genes: SEEN567_RS28865

5. 2-C-methyl-D-erythritol 2,4-cyclodiphosphate synthase, EC 4.6.1.12
   2-phospho-4-(cytidine 5-diphospho)-2-C-methyl-D-erythritol -> 2-C-methyl-D-erythritol 2,4-cyclodiphosphate + CMP  (cytosol)
   Genes: WP_001219240.1 or SEEN567_RS39825

6. 2C-methyl-D-erythritol 2,4 cyclodiphosphate dehydratase, EC 1.17.7.1
   2-C-methyl-D-erythritol 2,4-cyclodiphosphate + NADH -> 1-hydroxy-2-methyl-2-(E)-butenyl 4-diphosphate + H2O + NAD+  (cytosol)
   Genes: SEEN567_RS39245

7. 1-hydroxy-2-methyl-2-(E)-butenyl 4-diphosphate reductase (dmpp), EC 1.17.1.2
   1-hydroxy-2-methyl-2-(E)-butenyl 4-diphosphate + H+ + NADH -> Dimethylallyl diphosphate + H2O + NAD+  (cytosol)
   Genes: SEEN567_RS25865 or WP_001166422.1

8. Dimethylallyl-diphosphate:aspulvinone-E dimethylallyltransferase
   Aspulvinone E + 2 Dimethylallyl diphosphate <-> Aspulvinone H + 2 Diphosphate  (cytosol)
   Genes: SEEN567_RS23920

9. 4-hydroxy-3-methylbut-2-enyl diphosphate reductase (NADP), reversible, EC 1.17.1.2
   1-hydroxy-2-methyl-2-(E)-butenyl 4-diphosphate + H+ + NADPH <-> Dimethylallyl diphosphate + H2O + NADP+  (cytosol)
   Genes: WP_001166422.1 or SEEN567_RS25865

10. dimethylallyl-diphosphate:leachianone-G 2-dimethylallyltransferase
   Dimethylallyl diphosphate + Leachianone G <-> Diphosphate + Sophoraflavanone G  (cytosol)
   Genes: SEEN567_RS24555

11. dimethylallyl-diphosphate:naringenin 8-dimethylallyltransferase
   Dimethylallyl diphosphate + Naringenin <-> Flavaprenin + Diphosphate  (cytosol)
   Genes: SEEN567_RS44005 or WP_000139637.1

12. 1-hydroxy-2-methyl-2-(E)-butenyl 4-diphosphate reductase (ipdp), EC 1.17.1.2
   1-hydroxy-2-methyl-2-(E)-butenyl 4-diphosphate + H+ + NADH -> H2O + Isopentenyl diphosphate + NAD+  (cytosol)
   Genes: WP_001166422.1 or SEEN567_RS25865

13. geranylgeranyltranstransferase, EC 2.5.1.81
   2-trans,6-trans,10-trans-geranylgeranyl diphosphate(3-) + Isopentenyl diphosphate -> all-trans-Pentaprenyl diphosphate + Diphosphate  (cytosol)
   Genes: WP_001047354.1 or SEEN567_RS31475

14. trans-pentaprenyltranstransferase, EC 2.5.1.90
   Isopentenyl diphosphate + all-trans-Pentaprenyl diphosphate -> all-trans-Hexaprenyl diphosphate + Diphosphate  (cytosol)
   Genes: SEEN567_RS31475 or WP_001047354.1

15. trans-hexaprenyltranstransferase, EC 2.5.1.30
   all-trans-Hexaprenyl diphosphate + Isopentenyl diphosphate -> all-trans-Heptaprenyl diphosphate + Diphosphate  (cytosol)
   Genes: WP_001047354.1 or SEEN567_RS31475

16. all-trans-Heptaprenyltransferase, EC 2.5.1.90
   all-trans-Heptaprenyl diphosphate + Isopentenyl diphosphate -> all-trans-Octaprenyl diphosphate + Diphosphate  (cytosol)
   Genes: SEEN567_RS31475 or WP_001047354.1

17. isopentenyl-diphosphateNAD(P)+ oxidoreductase, EC 1.17.1.2
   1-hydroxy-2-methyl-2-(E)-butenyl 4-diphosphate + H+ + NADPH -> H2O + Isopentenyl diphosphate + NADP+  (cytosol)
   Genes: SEEN567_RS25865 or WP_001166422.1

18. S-prenyl-L-cysteine:oxygen oxidoreductase
   H2O + O2 + Prenyl-L-cysteine -> L-cysteine + Hydrogen peroxide + Prenal  (cytosol)
   Genes: WP_000051472.1

19. solanesyl-diphosphate:4-hydroxybenzoate nonaprenyltransferase
   4-hydroxybenzoate + all-trans-Nonaprenyl diphosphate; solanesyl diphosphate <-> Nonaprenyl-4-hydroxybenzoate + Diphosphate  (cytosol)
   Genes: SEEN567_RS23920

Genes: SEEN567_RS28865, SEEN567_RS23920, SEEN567_RS25865, WP_001166422.1, SEEN567_RS36315, WP_000811903.1, 796735.3.3761.peg, WP_001047354.1, SEEN567_RS31475, SEEN567_RS24555, SEEN567_RS39245, WP_001219240.1, SEEN567_RS39825, WP_000741641.1, SEEN567_RS39830, SEEN567_RS44005, WP_000139637.1, WP_000051472.1

Subsystem: Terpenoid backbone biosynthesis